faecalibacterium_taiwanense (brovolia/bacmodel): sucrose degradation III (sucrose invertase)
Organism: Faecalibacterium taiwanense
42 reactions and 4 genes.

reaction | equation | compartment | EC | gene rule | PMID
sucrose glucohydrolase | H2O + Sucrose → D-Glucose + D-Fructose | cytosol | 3.2.1.20 | scaffold2_size492260_214 | -
ATP:D-glucose 6-phosphotransferase | D-Glucose + ATP → H+ + ADP + D-glucose-6-phosphate | cytosol | 2.7.1.1, 2.7.1.2 | scaffold4_size319973_18 | -
D-glucose-6-phosphate aldose-ketose-isomerase | D-glucose-6-phosphate ⇌ D-fructose-6-phosphate | cytosol | 5.3.1.9 | scaffold1_size448814_269 or scaffold8_size144476_58 | -
beta-D-Glucose 6-phosphate ketol-isomerase | beta-D-Glucose 6-phosphate ⇌ D-fructose-6-phosphate | cytosol | 5.3.1.9 | scaffold1_size448814_269 or scaffold8_size144476_58 | -
alpha-D-Glucose 6-phosphate ketol-isomerase | D-glucose-6-phosphate ⇌ beta-D-Glucose 6-phosphate | cytosol | 5.3.1.9 | scaffold1_size448814_269 or scaffold8_size144476_58 | -
ITP:D-glucose 6-phosphotransferase | D-Glucose + ITP → H+ + D-glucose-6-phosphate + IDP | cytosol | 2.7.1.1, 2.7.1.2 | scaffold4_size319973_18 | -
dATP:D-glucose 6-phosphotransferase | D-Glucose + dATP → H+ + D-glucose-6-phosphate + dADP | cytosol | 2.7.1.1, 2.7.1.2 | scaffold4_size319973_18 | -
ATP:D-fructose 6-phosphotransferase | ATP + D-Fructose → H+ + ADP + D-fructose-6-phosphate | cytosol | 2.7.1.1, 2.7.1.2 | scaffold4_size319973_18 | -
ITP:D-fructose 6-phosphotransferase | ITP + D-Fructose → H+ + IDP + D-fructose-6-phosphate | cytosol | 2.7.1.1, 2.7.1.2 | scaffold4_size319973_18 | -
dATP:D-fructose 6-phosphotransferase | D-Fructose + dATP → H+ + D-fructose-6-phosphate + dADP | cytosol | 2.7.1.1, 2.7.1.2 | scaffold4_size319973_18 | -
ATP:D-fructose 6-phosphotransferase | ATP + D-Fructose → H+ + ADP + 6-O-phosphonato-beta-D-fructofuranose | cytosol | 2.7.1.1, 2.7.1.2 | scaffold4_size319973_18 | -
alpha-D-Glucose 6-phosphate ketol-isomerase | 6-O-phosphonato-alpha-D-glucopyranose ⇌ 6-O-phosphonato-beta-D-fructofuranose | cytosol | 5.3.1.9 | scaffold1_size448814_269 or scaffold8_size144476_58 | -
ITP:D-fructose 6-phosphotransferase | ITP + D-Fructose → H+ + IDP + 6-O-phosphonato-beta-D-fructofuranose | cytosol | 2.7.1.1, 2.7.1.2 | scaffold4_size319973_18 | -
dATP:D-fructose 6-phosphotransferase | D-Fructose + dATP → H+ + dADP + 6-O-phosphonato-beta-D-fructofuranose | cytosol | 2.7.1.1, 2.7.1.2 | scaffold4_size319973_18 | -
ATP:D-mannose 6-phosphotransferase | ATP + D-Mannose → H+ + ADP + D-mannose-6-phosphate | cytosol | 2.7.1.1, 2.7.1.2 | scaffold4_size319973_18 | -
ITP:D-mannose 6-phosphotransferase | ITP + D-Mannose → H+ + IDP + D-mannose-6-phosphate | cytosol | 2.7.1.1, 2.7.1.2 | scaffold4_size319973_18 | -
dATP:D-mannose 6-phosphotransferase | dATP + D-Mannose → H+ + dADP + D-mannose-6-phosphate | cytosol | 2.7.1.1, 2.7.1.2 | scaffold4_size319973_18 | -
ATP:beta-D-glucose 6-phosphotransferase | beta-D-Glucose + ATP → H+ + ADP + beta-D-Glucose 6-phosphate | cytosol | 2.7.1.1, 2.7.1.2 | scaffold4_size319973_18 | -
ATP:D-glucosamine 6-phosphotransferase | ATP + GLUM → H+ + ADP + D-Glucosamine phosphate | cytosol | 2.7.1.1, 2.7.1.2 | scaffold4_size319973_18 | -
ITP:D-glucosamine 6-phosphotransferase | ITP + GLUM → H+ + IDP + D-Glucosamine phosphate | cytosol | 2.7.1.1, 2.7.1.2 | scaffold4_size319973_18 | -
dATP:D-glucosamine 6-phosphotransferase | dATP + GLUM → H+ + D-Glucosamine phosphate + dADP | cytosol | 2.7.1.1, 2.7.1.2 | scaffold4_size319973_18 | -
ATP:D-hexose 6-phosphotransferase | ATP + D-Hexose → ADP + D-Hexose 6-phosphate | cytosol | 2.7.1.1, 2.7.1.2 | scaffold4_size319973_18 | -
ITP:D-hexose 6-phosphotransferase | ITP + D-Hexose → IDP + D-Hexose 6-phosphate | cytosol | 2.7.1.1, 2.7.1.2 | scaffold4_size319973_18 | -
dATP:D-hexose 6-phosphotransferase | dATP + D-Hexose → dADP + D-Hexose 6-phosphate | cytosol | 2.7.1.1, 2.7.1.2 | scaffold4_size319973_18 | -
ATP:D-hexose 6-phosphotransferase | ATP + Sorbitol → H+ + ADP + Sorbitol 6-phosphate | cytosol | 2.7.1.1, 2.7.1.2 | scaffold4_size319973_18 | -
ITP:D-hexose 6-phosphotransferase | ITP + Sorbitol → H+ + IDP + Sorbitol 6-phosphate | cytosol | 2.7.1.1, 2.7.1.2 | scaffold4_size319973_18 | -
dATP:D-hexose 6-phosphotransferase | dATP + Sorbitol → H+ + dADP + Sorbitol 6-phosphate | cytosol | 2.7.1.1, 2.7.1.2 | scaffold4_size319973_18 | -
ITP:D-glucose 6-phosphotransferase | ITP + ALPHA-D-GLUCOSE → H+ + IDP + 6-O-phosphonato-alpha-D-glucopyranose | cytosol | 2.7.1.1, 2.7.1.2 | scaffold4_size319973_18 | -
ITP:D-glucose 6-phosphotransferase | beta-D-Glucose + ITP → H+ + IDP + beta-D-Glucose 6-phosphate | cytosol | 2.7.1.1, 2.7.1.2 | scaffold4_size319973_18 | -
dATP:D-glucose 6-phosphotransferase | dATP + ALPHA-D-GLUCOSE → H+ + dADP + 6-O-phosphonato-alpha-D-glucopyranose | cytosol | 2.7.1.1, 2.7.1.2 | scaffold4_size319973_18 | -
dATP:D-glucose 6-phosphotransferase | beta-D-Glucose + dATP → H+ + dADP + beta-D-Glucose 6-phosphate | cytosol | 2.7.1.1, 2.7.1.2 | scaffold4_size319973_18 | -
ATP:D-mannose 6-phosphotransferase | ATP + ALPHA-D-MANNOSE → H+ + ADP + D-mannose-6-phosphate | cytosol | 2.7.1.1, 2.7.1.2 | scaffold4_size319973_18 | -
ATP:D-mannose 6-phosphotransferase | ATP + beta-D-Mannose → H+ + ADP + D-mannose-6-phosphate | cytosol | 2.7.1.1, 2.7.1.2 | scaffold4_size319973_18 | -
ITP:D-mannose 6-phosphotransferase | ITP + ALPHA-D-MANNOSE → H+ + IDP + D-mannose-6-phosphate | cytosol | 2.7.1.1, 2.7.1.2 | scaffold4_size319973_18 | -
ITP:D-mannose 6-phosphotransferase | ITP + beta-D-Mannose → H+ + IDP + D-mannose-6-phosphate | cytosol | 2.7.1.1, 2.7.1.2 | scaffold4_size319973_18 | -
dATP:D-mannose 6-phosphotransferase | dATP + ALPHA-D-MANNOSE → H+ + dADP + D-mannose-6-phosphate | cytosol | 2.7.1.1, 2.7.1.2 | scaffold4_size319973_18 | -
dATP:D-mannose 6-phosphotransferase | dATP + beta-D-Mannose → H+ + dADP + D-mannose-6-phosphate | cytosol | 2.7.1.1, 2.7.1.2 | scaffold4_size319973_18 | -
ATP:alpha-D-glucose 6-phosphotransferase | ATP + ALPHA-D-GLUCOSE → H+ + ADP + 6-O-phosphonato-alpha-D-glucopyranose | cytosol | 2.7.1.1, 2.7.1.2 | scaffold4_size319973_18 | -
ATP:D-glucosamine 6-phosphotransferase | ATP + beta-D-Glucosamine → H+ + ADP + D-Glucosamine phosphate | cytosol | 2.7.1.1, 2.7.1.2 | scaffold4_size319973_18 | -
ITP:D-glucosamine 6-phosphotransferase | ITP + beta-D-Glucosamine → H+ + IDP + D-Glucosamine phosphate | cytosol | 2.7.1.1, 2.7.1.2 | scaffold4_size319973_18 | -
dATP:D-glucosamine 6-phosphotransferase | dATP + beta-D-Glucosamine → H+ + D-Glucosamine phosphate + dADP | cytosol | 2.7.1.1, 2.7.1.2 | scaffold4_size319973_18 | -
ATP:D-fructose 6-phosphotransferase | ATP + FRUCTOSE → H+ + ADP + 6-O-phosphonato-beta-D-fructofuranose | cytosol | 2.7.1.1, 2.7.1.2 | scaffold4_size319973_18 | -

Genes: scaffold4_size319973_18, scaffold1_size448814_269, scaffold8_size144476_58, scaffold2_size492260_214